Cardiolipin Biosynthesis CL(i-13:0/a-21:0/i-17:0/i-24:0) (SMP0056449, PW057367)

Organism: Homo sapiens
Category: Disease

Summary
Cardiolipin (CL) is an important component of the inner mitochondrial membrane where it constitutes about 20% of the total lipid composition. It is essential for the optimal function of numerous enzymes that are involved in mitochondrial energy metabolism. (Wikipedia) Cardiolipin biosynthesis occurs mainly in the mitochondria, but there also exists an alternative synthesis route for CDP-diacylglycerol that takes place in the endoplasmic reticulum. This second route may supplement this pathway. All membrane-localized enzymes are coloured dark green in the image. First, dihydroxyacetone phosphate (or glycerone phosphate) from glycolysis is used by the cytosolic enzyme glycerol-3-phosphate dehydrogenase [NAD(+)] to synthesize sn-glycerol 3-phosphate. Second, the mitochondrial outer membrane enzyme glycerol-3-phosphate acyltransferase esterifies an acyl-group to the sn-1 position of sn-glycerol 3-phosphate to form 1-acyl-sn-glycerol 3-phosphate (lysophosphatidic acid or LPA). Third, the enzyme 1-acyl-sn-glycerol-3-phosphate acyltransferase converts LPA into phosphatidic acid (PA or 1,2-diacyl-sn-glycerol 3-phosphate) by esterifying an acyl-group to the sn-2 position of the glycerol backbone. PA is then transferred to the inner mitochondrial membrane to continue cardiolipin synthesis. Fourth, magnesium-dependent phosphatidate cytidylyltransferase catalyzes the conversion of PA into CDP-diacylglycerol. Fifth, CDP-diacylglycerol--glycerol-3-phosphate 3-phosphatidyltransferase synthesizes phosphatidylglycerophosphate (PGP). Sixth, phosphatidylglycerophosphatase and protein-tyrosine phosphatase dephosphorylates PGP to form phosphatidylglycerol (PG). Last, cardiolipin synthase catalyzes the synthesis of cardiolipin by transferring a phosphatidyl group from a second CDP-diacylglycerol to PG. It requires a divalent metal cation cofactor. Newly synthesized cardiolipins undergo remodeling, a process carried out by the enzyme tafazzin. A mutated tafazzin gene disrupts this post-synthetic remodeling and causes Barth syndrome (BTHS), an X-linked human disease (PMID: 16973164). BTHS patients seem to lack acyl specificity and consequently, many potential cardiolipin species can exist (PMID: 16226238).

Reactions and transport
1. NADH + Dihydroxyacetone phosphate + Hydrogen Ion => NAD + Glycerol 3-phosphate; enzyme: Glycerol-3-phosphate dehydrogenase [NAD(+)], cytoplasmic (GPD1)
2. Isotridecanoyl-CoA + Glycerol 3-phosphate => Coenzyme A + LPA(i-13:0/0:0); enzyme: Glycerol-3-phosphate acyltransferase 1, mitochondrial (GPAM)
3. LPA(i-13:0/0:0) + Anteisoheneicosanoyl-CoA => Coenzyme A + PA(i-13:0/a-21:0); enzyme: 1-acyl-sn-glycerol-3-phosphate acyltransferase epsilon (AGPAT5)
4. Cytidine triphosphate + PA(i-13:0/a-21:0) => Pyrophosphate + CDP-DG(i-13:0/a-21:0); enzyme: Phosphatidate cytidylyltransferase 2 (CDS2); EC 2.7.7.41
5. CDP-DG(i-13:0/a-21:0) + Glycerol 3-phosphate => Cytidine monophosphate + PGP(i-13:0/a-21:0); enzyme: CDP-diacylglycerol--glycerol-3-phosphate 3-phosphatidyltransferase, mitochondrial (PGS1); EC 2.7.8.5
6. PGP(i-13:0/a-21:0) + Water => PG(i-13:0/a-21:0) + Phosphate; enzyme: Phosphatidylglycerophosphatase and protein-tyrosine phosphatase 1 (PTPMT1)
7. PG(i-13:0/a-21:0) + CDP-DG(i-17:0/i-24:0) => Cytidine monophosphate + CL(i-13:0/a-21:0/i-17:0/i-24:0); enzyme: Cardiolipin synthase (CRLS1)

Linked pathways
Glycolysis via Dihydroxyacetone phosphate

Proteins
Phosphatidate cytidylyltransferase 2 (CDS2, O95674); Cardiolipin synthase (CRLS1, Q9UJA2); CDP-diacylglycerol--glycerol-3-phosphate 3-phosphatidyltransferase, mitochondrial (PGS1, Q32NB8); Glycerol-3-phosphate acyltransferase 1, mitochondrial (GPAM, Q9HCL2); Glycerol-3-phosphate dehydrogenase [NAD(+)], cytoplasmic (GPD1, P21695); Phosphatidylglycerophosphatase and protein-tyrosine phosphatase 1 (PTPMT1, Q8WUK0); 1-acyl-sn-glycerol-3-phosphate acyltransferase epsilon (AGPAT5, Q9NUQ2)

Metabolites
Anteisoheneicosanoyl-CoA; CDP-DG(i-13:0/a-21:0); CDP-DG(i-17:0/i-24:0); CL(i-13:0/a-21:0/i-17:0/i-24:0); Coenzyme A; Cytidine monophosphate; Cytidine triphosphate; Dihydroxyacetone phosphate; Glycerol 3-phosphate; Hydrogen Ion; Isotridecanoyl-CoA; LPA(i-13:0/0:0); NAD; NADH; PA(i-13:0/a-21:0); PG(i-13:0/a-21:0); PGP(i-13:0/a-21:0); Phosphate; Pyrophosphate; Water

References
PMID 16678169, PMID 21173190, PMID 22409430, PMID 18238778, PMID 16460752, PMID 24549054, PMID 7772607, PMID 14702039, PMID 17974005